# Cardiolipin Biosynthesis CL(22:5(4Z,7Z,10Z,13Z,16Z)/22:6(4Z,7Z,10Z,13Z,16Z,19Z)/22:6(4Z,7Z,10Z,13Z,16Z,19Z)/18:1(11Z)) (SMP0072451, PW073467)

Organism: Mus musculus
Category: Metabolic

## Summary
Cardiolipin (CL) is an important component of the inner mitochondrial membrane where it constitutes about 20% of the total lipid composition. It is essential for the optimal function of numerous enzymes that are involved in mitochondrial energy metabolism (Wikipedia). Cardiolipin biosynthesis occurs mainly in the mitochondria, but there also exists an alternative synthesis route for CDP-diacylglycerol that takes place in the endoplasmic reticulum. This second route may supplement this pathway. All membrane-localized enzymes are coloured dark green in the image. First, dihydroxyacetone phosphate (or glycerone phosphate) from glycolysis is used by the cytosolic enzyme glycerol-3-phosphate dehydrogenase [NAD(+)] to synthesize sn-glycerol 3-phosphate. Second, the mitochondrial outer membrane enzyme glycerol-3-phosphate acyltransferase esterifies an acyl-group to the sn-1 position of sn-glycerol 3-phosphate to form 1-acyl-sn-glycerol 3-phosphate (lysophosphatidic acid or LPA). Third, the enzyme 1-acyl-sn-glycerol-3-phosphate acyltransferase converts LPA into phosphatidic acid (PA or 1,2-diacyl-sn-glycerol 3-phosphate) by esterifying an acyl-group to the sn-2 position of the glycerol backbone. PA is then transferred to the inner mitochondrial membrane to continue cardiolipin synthesis. Fourth, magnesium-dependent phosphatidate cytidylyltransferase catalyzes the conversion of PA into CDP-diacylglycerol. Fifth, CDP-diacylglycerol--glycerol-3-phosphate 3-phosphatidyltransferase synthesizes phosphatidylglycerophosphate (PGP). Sixth, phosphatidylglycerophosphatase and protein-tyrosine phosphatase dephosphorylates PGP to form phosphatidylglycerol (PG). Last, cardiolipin synthase catalyzes the synthesis of cardiolipin by transferring a phosphatidyl group from a second CDP-diacylglycerol to PG. It requires a divalent metal cation cofactor.

## Reactions
1. NADH + Dihydroxyacetone phosphate + Hydrogen Ion => NAD + Glycerol 3-phosphate; catalysed by Glycerol-3-phosphate dehydrogenase [NAD(+)], cytoplasmic (Gpd1)
2. Osbondoyl-CoA + Glycerol 3-phosphate => Coenzyme A + LPA(22:5(4Z,7Z,10Z,13Z,16Z)/0:0); catalysed by Glycerol-3-phosphate acyltransferase 1, mitochondrial (Gpam)
3. Docosahexaenoyl-CoA + LPA(22:5(4Z,7Z,10Z,13Z,16Z)/0:0) => Coenzyme A + PA(22:5(4Z,7Z,10Z,13Z,16Z)/22:6(4Z,7Z,10Z,13Z,16Z,19Z)); catalysed by 1-acyl-sn-glycerol-3-phosphate acyltransferase epsilon (Agpat5)
4. Transport: PA(22:5(4Z,7Z,10Z,13Z,16Z)/22:6(4Z,7Z,10Z,13Z,16Z,19Z)) [Mitochondrial Outer Membrane] => PA(22:5(4Z,7Z,10Z,13Z,16Z)/22:6(4Z,7Z,10Z,13Z,16Z,19Z)) [Mitochondrial Inner Membrane]
5. Cytidine triphosphate + PA(22:5(4Z,7Z,10Z,13Z,16Z)/22:6(4Z,7Z,10Z,13Z,16Z,19Z)) => Pyrophosphate + CDP-DG(22:5(4Z,7Z,10Z,13Z,16Z)/22:6(4Z,7Z,10Z,13Z,16Z,19Z)); catalysed by Phosphatidate cytidylyltransferase 2 (Cds2); EC 2.7.7.41
6. CDP-DG(22:5(4Z,7Z,10Z,13Z,16Z)/22:6(4Z,7Z,10Z,13Z,16Z,19Z)) + Glycerol 3-phosphate => Cytidine monophosphate + PGP(22:5(4Z,7Z,10Z,13Z,16Z)/22:6(4Z,7Z,10Z,13Z,16Z,19Z)); catalysed by CDP-diacylglycerol--glycerol-3-phosphate 3-phosphatidyltransferase, mitochondrial (Pgs1); EC 2.7.8.5
7. Water + PGP(22:5(4Z,7Z,10Z,13Z,16Z)/22:6(4Z,7Z,10Z,13Z,16Z,19Z)) => PG(22:5(4Z,7Z,10Z,13Z,16Z)/22:6(4Z,7Z,10Z,13Z,16Z,19Z)) + Phosphate; catalysed by Phosphatidylglycerophosphatase and protein-tyrosine phosphatase 1 (Ptpmt1)
8. PG(22:5(4Z,7Z,10Z,13Z,16Z)/22:6(4Z,7Z,10Z,13Z,16Z,19Z)) + CDP-DG(22:6(4Z,7Z,10Z,13Z,16Z,19Z)/18:1(11Z)) => Cytidine monophosphate + CL(22:5(4Z,7Z,10Z,13Z,16Z)/22:6(4Z,7Z,10Z,13Z,16Z,19Z)/22:6(4Z,7Z,10Z,13Z,16Z,19Z)/18:1(11Z)); catalysed by Cardiolipin synthase (CMP-forming) (Crls1)

## Linked pathways
Glycolysis via Dihydroxyacetone phosphate

## Proteins
Glycerol-3-phosphate acyltransferase 1, mitochondrial (Gpam, Q61586); Phosphatidylglycerophosphatase and protein-tyrosine phosphatase 1 (Ptpmt1, Q66GT5); CDP-diacylglycerol--glycerol-3-phosphate 3-phosphatidyltransferase, mitochondrial (Pgs1, Q8BHF7); Phosphatidate cytidylyltransferase 2 (Cds2, Q99L43); 1-acyl-sn-glycerol-3-phosphate acyltransferase epsilon (Agpat5, Q9D1E8); Cardiolipin synthase (CMP-forming) (Crls1, Q80ZM8); Glycerol-3-phosphate dehydrogenase [NAD(+)], cytoplasmic (Gpd1, P13707)

## Metabolites
CDP-DG(22:5(4Z,7Z,10Z,13Z,16Z)/22:6(4Z,7Z,10Z,13Z,16Z,19Z)); CDP-DG(22:6(4Z,7Z,10Z,13Z,16Z,19Z)/18:1(11Z)); CL(22:5(4Z,7Z,10Z,13Z,16Z)/22:6(4Z,7Z,10Z,13Z,16Z,19Z)/22:6(4Z,7Z,10Z,13Z,16Z,19Z)/18:1(11Z)); Coenzyme A; Cytidine monophosphate; Cytidine triphosphate; Dihydroxyacetone phosphate; Docosahexaenoyl-CoA; Glycerol 3-phosphate; Hydrogen Ion; LPA(22:5(4Z,7Z,10Z,13Z,16Z)/0:0); NAD; NADH; Osbondoyl-CoA; PA(22:5(4Z,7Z,10Z,13Z,16Z)/22:6(4Z,7Z,10Z,13Z,16Z,19Z)); PG(22:5(4Z,7Z,10Z,13Z,16Z)/22:6(4Z,7Z,10Z,13Z,16Z,19Z)); PGP(22:5(4Z,7Z,10Z,13Z,16Z)/22:6(4Z,7Z,10Z,13Z,16Z,19Z)); Phosphate; Pyrophosphate; Water